The Consensus Genome-Scale Metabolic Model of Yeast (hongzhonglu/digital_cell_course): Transport [c, v]
Organism: Saccharomyces cerevisiae S288C
48 reactions and 17 genes.

- ATP [cytoplasm] + glutathione [cytoplasm] + H2O [cytoplasm] → ADP [cytoplasm] + glutathione [vacuole] + H+ [cytoplasm] + phosphate [cytoplasm]. reduced glutathione via ABC system, encoded by YCF1 [YDR135C]. PMID 9729482.
- glutathione [cytoplasm] ⇌ glutathione [vacuole]. glutathione transport, encoded by YCF1 [YDR135C] or BPT1 [YLL015W]. PMID 10790694.
- glycogen [cytoplasm] → glycogen [vacuole]. glycogen vacuolar 'transport' via autophagy, no gene assigned. PMID 11486014.
- H+ [vacuole] + L-arginine [cytoplasm] → H+ [cytoplasm] + L-arginine [vacuole]. L-arganine transport, encoded by YPQ1 [YOL092W] or VBA2 [YBR293W]. PMID 15572352.
- H+ [vacuole] + L-aspartate [vacuole] → H+ [cytoplasm] + L-aspartate [cytoplasm]. L-aspartate transport, encoded by AVT6 [YER119C]. PMID 11274162.
- H+ [vacuole] + L-glutamate [vacuole] → H+ [cytoplasm] + L-glutamate [cytoplasm]. L-glutamate transport, encoded by AVT6 [YER119C]. PMID 11274162.
- H+ [vacuole] + L-histidine [cytoplasm] → H+ [cytoplasm] + L-histidine [vacuole]. L-histidine transport, vacuolar, encoded by YPQ1 [YOL092W] or VBA2 [YBR293W] or VBA3 [YCL069W] or VBA1 [YMR088C]. PMID 15572352.
- H+ [vacuole] + L-lysine [cytoplasm] → H+ [cytoplasm] + L-lysine [vacuole]. L-lysine transport, encoded by YPQ1 [YOL092W] or VBA2 [YBR293W] or VBA3 [YCL069W] or VBA1 [YMR088C]. PMID 15572352.
- H+ [vacuole] + putrescine [cytoplasm] ⇌ H+ [cytoplasm] + putrescine [vacuole]. putrescine transport, encoded by TPO1 [YLL028W] or TPO4 [YOR273C]. PMID 11171066.
- H+ [vacuole] + spermidine [cytoplasm] ⇌ H+ [cytoplasm] + spermidine [vacuole]. spermidine transport, encoded by TPO1 [YLL028W] or TPO4 [YOR273C]. PMID 11171066.
- H+ [vacuole] + spermine [cytoplasm] ⇌ H+ [cytoplasm] + spermine [vacuole]. spermine transport, encoded by TPO2 [YGR138C] or TPO1 [YLL028W] or TPO4 [YOR273C] or TPO3 [YPR156C]. PMID 11171066.
- D-glucose [cytoplasm] ⇌ D-glucose [vacuole]. glucose transport, vacuolar, encoded by VVS1 [YBR241C].
- H+ [cytoplasm] ⇌ H+ [vacuole]. H+ diffusion, no gene assigned.
- phosphate [cytoplasm] ⇌ phosphate [vacuole]. phosphate transport, encoded by PHO91 [YNR013C].
- trehalose [cytoplasm] ⇌ trehalose [vacuole]. trehalose vacuolar transport, no gene assigned.
- H2O [cytoplasm] ⇌ H2O [vacuole]. water diffusion, no gene assigned.
- sodium [vacuole] + potassium [vacuole] + chloride [vacuole] ⇌ potassium [cytoplasm] + sodium [cytoplasm] + chloride [cytoplasm]. Vacuolar cation-chloride cotransporter 1 (Vacuolar homolog of CCC family protein 1) (EC 3.6.3.7), encoded by VHC1 [YBR235W]. added after new annotation (PR #142)
- D-fructose [cytoplasm] ⇌ D-fructose [vacuole]. Probable metabolite transport protein YBR241C, encoded by VVS1 [YBR241C]. added after new annotation (PR #142)
- D-galactose [cytoplasm] ⇌ D-galactose [vacuole]. Probable metabolite transport protein YBR241C, encoded by VVS1 [YBR241C]. added after new annotation (PR #142)
- H+ [cytoplasm] + Ala-Glu [cytoplasm] ⇌ H+ [vacuole] + Ala-Glu [vacuole]. L-alanyl-L-glutamate transport in via proton symport, no gene assigned. added after the Biolog update (PR #149); rhea:35131;Ala-Glu_N Source
- H+ [cytoplasm] + Ala-Thr [cytoplasm] ⇌ H+ [vacuole] + Ala-Thr [vacuole]. Ala-Thr transport via proton symport, no gene assigned. added after the Biolog update (PR #149); Ala-Thr_N Source
- H+ [cytoplasm] + Gly-Met [cytoplasm] ⇌ H+ [vacuole] + Gly-Met [vacuole]. Gly-Met transport via proton symport, no gene assigned. added after the Biolog update (PR #149); seed:rxn12552;Gly-Met_N Source
- H+ [cytoplasm] + Gly-Gln [cytoplasm] ⇌ H+ [vacuole] + Gly-Gln [vacuole]. Gly-Gln transport via proton symport, no gene assigned. added after the Biolog update (PR #149); seed:rxn12555;Gly-Gln_N Source
- H+ [cytoplasm] + Ala-Gln [cytoplasm] ⇌ H+ [vacuole] + Ala-Gln [vacuole]. Ala-Gln transport via proton symport, no gene assigned. added after the Biolog update (PR #149); seed:rxn12568;Ala-Gln_N Source
- H+ [cytoplasm] + Ala-His [cytoplasm] ⇌ H+ [vacuole] + Ala-His [vacuole]. Ala-His transport via proton symport, no gene assigned. added after the Biolog update (PR #149); seed:rxn12594;Ala-His_N Source
- H+ [cytoplasm] + Ala-Asp [cytoplasm] ⇌ H+ [vacuole] + Ala-Asp [vacuole]. ala-L-asp-L transport via proton symport, no gene assigned. added after the Biolog update (PR #149); seed:rxn12628;Ala-Asp_N Source
- H+ [cytoplasm] + Gly-Glu [cytoplasm] ⇌ H+ [vacuole] + Gly-Glu [vacuole]. Gly-Glu transport via proton symport (cytosol to vacuole), no gene assigned. added after the Biolog update (PR #149); Gly-Glu_N Source
- L-methionine [cytoplasm] ⇌ L-methionine [vacuole]. L-methionine transport, vacuoluar, no gene assigned. added after the Biolog update (PR #149); L-methionine_N Source
- L-threonine [cytoplasm] ⇌ L-threonine [vacuole]. L-threonine transport, vacuoluar, no gene assigned. added after the Biolog update (PR #149); L-threonine_N Source
- H+ [cytoplasm] + Met-Ala [cytoplasm] ⇌ H+ [vacuole] + Met-Ala [vacuole]. Met-Ala transport via proton symport (cytosol to vacuole), no gene assigned. added after the Biolog update (PR #149); Met-Ala_N Source
- H+ [cytoplasm] + Ala-Leu [cytoplasm] ⇌ H+ [vacuole] + Ala-Leu [vacuole]. Ala-Leu transport via proton symport (cytosol to vacuole), no gene assigned. added after the Biolog update (PR #149); Ala-Leu_N Source
- H+ [cytoplasm] + Ala-Gly [cytoplasm] ⇌ H+ [vacuole] + Ala-Gly [vacuole]. L-alanylglycine transport via proton antiport, no gene assigned. added after the Biolog update (PR #149); seed:rxn12625;Ala-Gly_N Source
- H+ [cytoplasm] + Gly-Asn [cytoplasm] ⇌ H+ [vacuole] + Gly-Asn [vacuole]. Gly-Asn transport via proton symport, no gene assigned. added after the Biolog update (PR #149); Gly-Asn_N Source
- H+ [cytoplasm] + L-alanine [cytoplasm] ⇌ H+ [vacuole] + L-alanine [vacuole]. L-alanine transport in via proton symport, no gene assigned. added after the Biolog update (PR #149); rhea:29443;L-alanine_N Source
- H+ [cytoplasm] + L-glycine [cytoplasm] ⇌ H+ [vacuole] + L-glycine [vacuole]. Glycine transport (vacuole), no gene assigned. added after the Biolog update (PR #149); rhea:28899;L-glycine_N Source
- ATP [cytoplasm] + ADP [vacuole] ⇌ ADP [cytoplasm] + ATP [vacuole]. ATP transport (EC 2.7.4.6), no gene assigned. added after Gapfilling (PR #185); rhea:34999; unknown transporter
- D-mannose 6-phosphate [cytoplasm] ⇌ D-mannose 6-phosphate [vacuole]. D-mannose 6-phosphate transport, no gene assigned. added after Gapfilling (PR #185); seed:rxn08880; unknown transporter
- H+ [vacuole] + polyphosphate [vacuole] ⇌ H+ [cytoplasm] + polyphosphate [cytoplasm]. polyphosphate transport, v-c, no gene assigned. Volatile esters and polyphosphate curation (PR #337)
- H+ [vacuole] + L-asparagine [cytoplasm] → H+ [cytoplasm] + L-asparagine [vacuole]. L-asparagine transport, encoded by AVT1 [YJR001W]. PMID 11274162.
- H+ [vacuole] + L-asparagine [vacuole] → H+ [cytoplasm] + L-asparagine [cytoplasm]. L-aspartate transport, encoded by AVT3 [YKL146W] or AVT4 [YNL101W]. PMID 11274162.
- H+ [vacuole] + L-glutamine [cytoplasm] → H+ [cytoplasm] + L-glutamine [vacuole]. L-glutamine transport, encoded by AVT1 [YJR001W]. PMID 11274162.
- H+ [vacuole] + L-glutamine [vacuole] → H+ [cytoplasm] + L-glutamine [cytoplasm]. L-glutamine transport, encoded by AVT3 [YKL146W] or AVT4 [YNL101W]. PMID 11274162.
- H+ [vacuole] + L-isoleucine [cytoplasm] → H+ [cytoplasm] + L-isoleucine [vacuole]. L-isoleucine transport, encoded by AVT1 [YJR001W]. PMID 11274162.
- H+ [vacuole] + L-isoleucine [vacuole] → H+ [cytoplasm] + L-isoleucine [cytoplasm]. L-isoleucine transport, encoded by AVT3 [YKL146W] or AVT4 [YNL101W]. PMID 11274162.
- H+ [vacuole] + L-leucine [cytoplasm] → H+ [cytoplasm] + L-leucine [vacuole]. L-leucine transport, vacuoluar, encoded by AVT1 [YJR001W]. PMID 11274162.
- H+ [vacuole] + L-leucine [vacuole] → H+ [cytoplasm] + L-leucine [cytoplasm]. L-leucine transport, vacuoluar, encoded by AVT3 [YKL146W] or AVT4 [YNL101W]. PMID 11274162.
- H+ [vacuole] + L-tyrosine [cytoplasm] → H+ [cytoplasm] + L-tyrosine [vacuole]. L-tyrosine transport, encoded by VBA2 [YBR293W] or AVT1 [YJR001W]. PMID 15572352.
- H+ [vacuole] + L-tyrosine [vacuole] → H+ [cytoplasm] + L-tyrosine [cytoplasm]. L-tyrosine transport, encoded by AVT3 [YKL146W] or AVT4 [YNL101W]. PMID 11274162.